Cell wall biosynthesis in Blautia nov ERR2230066
Subsystem of AGORA2 Blautia nov ERR2230066, a genome-scale metabolic model of Blautia nov ERR2230066, version 2.01. It holds 39 reactions and 28 genes.

1. CDP-glycerol polyglycerophosphate glycerophosphotransferase
   N-Acetyl-beta-D-mannosaminyl-1,4-N-acetyl-D- glucosaminyldiphosphoundecaprenol + 45 CDPglycerol <=> 45 CMP + 45 proton + Prenol-45n teichoic acid  (cytosol)

2. D-alanine-polyphosphoribitol ligase
   45 D-alanine + 45 ATP + Prenol-45n teichoic acid => 45 AMP + 45 Water + 45 Diphosphate + Prenol-45n teichoic acid-alanine substituted  (cytosol)
   Genes: ERR2230066.contigs.RAST.CDS.3279 and unknown gene and ERR2230066.contigs.RAST.CDS.3277 and ERR2230066.contigs.RAST.CDS.3280

3. Teichoic acid D-alanine substituted export
   Peptidoglycan polymer (n-1 subunits) + Prenol-45n teichoic acid-alanine substituted <=> glycerol teichoic acid (n=45), linked, D-ala substituted + Undecaprenyl phosphate  (cytosol)
   Genes: (ERR2230066.contigs.RAST.CDS.1815 or ERR2230066.contigs.RAST.CDS.2994 or ERR2230066.contigs.RAST.CDS.3401) and (ERR2230066.contigs.RAST.CDS.1814 or ERR2230066.contigs.RAST.CDS.3400)

4. UDP-N-acetylglucosamine:undecaprenylphosphate N-acetylglucosamine -1-phosphate transferase, EC 2.7.8.33
   UDP-N-acetyl-alpha-D-glucosamine(2-) + Undecaprenyl phosphate => UMP + Undecaprenyl diphospho N-acetyl-glucosamine  (cytosol)

5. Minor teichoic acid synthesis (n=30)
   Water + 30 UDP-N-acetyl-D-galactosamine(2-) + 30 UDPglucose <=> minor teichoic acid (acetylgalactosamine glucose phosphate, n=30) + 30 UDP + 30 UMP  (cytosol)

6. phospho-N-acetylmuramoyl-pentapeptide-transferase (gamma-glutamate), EC 2.7.8.13
   UDP-N-acetylmuramoyl-L-alanyl-gamma-D-glutamyl-L-lysyl-D-alanyl-D-alanine + Undecaprenyl phosphate => Undecaprenyl-diphospho-N-acetylmuramoyl-L-alanyl-gamma-D-glutamyl-L-lysyl-D-alanyl-D-alanine + UMP  (cytosol)
   Genes: ERR2230066.contigs.RAST.CDS.2403

7. UDP-N-acetylglucosamine-N-acetylmuramyl-(pentapeptide)pyrophosphoryl-undecaprenol N-acetylglucosamine transferase, EC 2.4.1.227
   Undecaprenyl-diphospho-N-acetylmuramoyl-L-alanyl-gamma-D-glutamyl-L-lysyl-D-alanyl-D-alanine + UDP-N-acetyl-alpha-D-glucosamine(2-) => proton + Undecaprenyl-diphospho-N-acetylmuramoyl-(N-acetylglucosamine)-L-alanyl-gamma-D-glutamyl-L-lysyl-D-alanyl-D-alanine + UDP  (cytosol)
   Genes: ERR2230066.contigs.RAST.CDS.799

8. glutamine synthetase (uaaGgla), EC 6.3.1.2
   ATP + Ammonium + Undecaprenyl-diphospho-N-acetylmuramoyl-(N-acetylglucosamine)-L-alanyl-gamma-D-glutamyl-L-lysyl-D-alanyl-D-alanine => ADP + proton + hydrogenphosphate + Undecaprenyl-diphospho-N-acetylmuramoyl-(N-acetylglucosamine)-L-alanyl-D-isoglutaminyl-L-lysyl-D-alanyl-D-alanine  (cytosol)
   Genes: ERR2230066.contigs.RAST.CDS.1313

9. phospho-N-acetylmuramoyl-pentapeptide-transferase (meso-2,6-diaminopimelate), EC 2.7.8.13
   Undecaprenyl phosphate + UDP-N-acetylmuramoyl-L-alanyl-D-glutamyl-meso-2,6-diaminopimeloyl-D-alanyl-D-alanine => Undecaprenyl-diphospho-N-acetylmuramoyl-L-alanyl-D-glutamyl-meso-2,6-diaminopimeloyl-D-alanyl-D-alanine + UMP  (cytosol)
   Genes: ERR2230066.contigs.RAST.CDS.2403

10. UDP-N-acetylglucosamine-N-acetylmuramyl-(pentapeptide)pyrophosphoryl-undecaprenol N-acetylglucosamine transferase, EC 2.4.1.227
   UDP-N-acetyl-alpha-D-glucosamine(2-) + Undecaprenyl-diphospho-N-acetylmuramoyl-L-alanyl-D-glutamyl-meso-2,6-diaminopimeloyl-D-alanyl-D-alanine => proton + Undecaprenyl-diphospho-N-acetylmuramoyl-(N-acetylglucosamine)-L-ala-D-glu-meso-2,6-diaminopimeloyl-D-ala-D-ala + UDP  (cytosol)
   Genes: ERR2230066.contigs.RAST.CDS.799

11. glutamine synthetase (uaagmda), EC 6.3.1.2
   ATP + Ammonium + Undecaprenyl-diphospho-N-acetylmuramoyl-(N-acetylglucosamine)-L-ala-D-glu-meso-2,6-diaminopimeloyl-D-ala-D-ala => ADP + proton + hydrogenphosphate + Undecaprenyl-diphospho-N-acetylmuramoyl-(N-acetylglucosamine)-L-alanyl-D-glutaminyl-meso-2,6-diaminopimeloyl-D-alanyl-D-alanine  (cytosol)
   Genes: ERR2230066.contigs.RAST.CDS.1313

12. Peptidoglycan subunit synthesis
   Peptidoglycan polymer (n-1 subunits) + proton + Undecaprenyl-diphospho-N-acetylmuramoyl-(N-acetylglucosamine)-L-ala-D-glu-meso-2,6-diaminopimeloyl-D-ala-D-ala => Peptidoglycan polymer (n subunits) + Carbon dioxide + Undecaprenyl diphosphate  (cytosol)
   Genes: ERR2230066.contigs.RAST.CDS.972

13. undecaprenyl-diphosphatase, EC 3.6.1.27
   Water + Undecaprenyl diphosphate => proton + hydrogenphosphate + Undecaprenyl phosphate  (cytosol)
   Genes: ERR2230066.contigs.RAST.CDS.3145 or ERR2230066.contigs.RAST.CDS.1986

14. Teichoic acid glucose substituted export
   Peptidoglycan polymer (n-1 subunits) + Prenol-45n teichoic acid-glucose substituted <=> glycerol teichoic acid (n=45), linked, glucose substituted + Undecaprenyl phosphate  (cytosol)
   Genes: (ERR2230066.contigs.RAST.CDS.3400 or ERR2230066.contigs.RAST.CDS.1814) and (ERR2230066.contigs.RAST.CDS.3401 or ERR2230066.contigs.RAST.CDS.2994 or ERR2230066.contigs.RAST.CDS.1815)

15. Teichoic acid unsubstituted export
   Peptidoglycan polymer (n-1 subunits) + Prenol-45n teichoic acid <=> glycerol teichoic acid (n=45), linked, unsubstituted + Undecaprenyl phosphate  (cytosol)
   Genes: (ERR2230066.contigs.RAST.CDS.3400 or ERR2230066.contigs.RAST.CDS.1814) and (ERR2230066.contigs.RAST.CDS.2994 or ERR2230066.contigs.RAST.CDS.1815 or ERR2230066.contigs.RAST.CDS.3401)

16. Polyglycerol-phosphate alpha-glucosyltransferase
   Prenol-45n teichoic acid + 45 UDPglucose <=> 45 proton + Prenol-45n teichoic acid-glucose substituted + 45 UDP  (cytosol)

17. Ethanolamine ammonia-lyase, EC 4.3.1.7
   Ethanolamine => Acetaldehyde + Ammonium  (cytosol)
   Genes: ERR2230066.contigs.RAST.CDS.2077 or ERR2230066.contigs.RAST.CDS.2076

18. glucosamine-1-phosphate N-acetyltransferase, EC 2.3.1.157
   Acetyl-CoA + D-Glucosamine 1-phosphate => N-Acetyl-D-glucosamine 1-phosphate + Coenzyme A + proton  (cytosol)
   Genes: ERR2230066.contigs.RAST.CDS.101 and unknown gene

19. glutamine synthetase (uaaAgld), EC 6.3.1.2
   ATP + Ammonium + Undecaprenyl-diphospho-N-acetylmuramoyl-(N-acetylglucosamine)-L-alanyl-D-glutamyl-L-lysyl-D-alanyl-D-alanine => ADP + proton + hydrogenphosphate + Undecaprenyl-diphospho-N-acetylmuramoyl-(N-acetylglucosamine)-L-alanyl-D-glutaminyl-L-lysyl-D-alanyl-D-alanine  (cytosol)
   Genes: ERR2230066.contigs.RAST.CDS.1313

20. Hexadecanoyl(palmitoyl)-glycerol-3-phosphate O-acyltransferase
   Glycerol 3-phosphate + fa6coa,Iso-C16:0 CoA Isohexadecanoyl-CoA <=> 1-hexadecanoyl-sn-glycerol 3-phosphate + Coenzyme A  (cytosol)
   Genes: ERR2230066.contigs.RAST.CDS.3032 and ERR2230066.contigs.RAST.CDS.3060

21. phosphoglucosamine mutase, EC 5.4.2.10
   D-Glucosamine 1-phosphate <=> D-Glucosamine 6-phosphate  (cytosol)
   Genes: ERR2230066.contigs.RAST.CDS.2746 or ERR2230066.contigs.RAST.CDS.365

22. Stearoyl-glycerol-3-phosphate O-acyltransferase
   Glycerol 3-phosphate + Stearoyl-CoA (n-C18:0CoA) => 1-octadecanoyl-sn-glycerol 3-phosphate + Coenzyme A  (cytosol)
   Genes: ERR2230066.contigs.RAST.CDS.3060 and ERR2230066.contigs.RAST.CDS.3032

23. Tetradecanoyl-CoA(myristoyl)-glycerol-3-phosphate O-acyltransferase
   Glycerol 3-phosphate + Tetradecanoyl-CoA (n-C14:0CoA) <=> 1-tetradecanoyl-sn-glycerol 3-phosphate + Coenzyme A  (cytosol)
   Genes: ERR2230066.contigs.RAST.CDS.3032 and ERR2230066.contigs.RAST.CDS.3060

24. DTDP-4-Dehydrorhamnose 3, 5-Epimerase, EC 5.1.3.13
   dTDP-4-dehydro-6-deoxy-alpha-D-glucose(2-) => dTDP-4-dehydro-6-deoxy-L-mannose(2-)  (cytosol)
   Genes: ERR2230066.contigs.RAST.CDS.390

25. Myristoyl-lipoteichoic acid synthesis n=24 unlinked D-alanine substituted
   24 D-alanine + 24 ATP + Myristoyllipoteichoic acid (n=24), linked, unsubstituted => 24 AMP + 24 Water + Myristoyllipoteichoic acid (n=24), linked, D-alanine substituted + 24 Diphosphate  (cytosol)
   Genes: ERR2230066.contigs.RAST.CDS.3277

26. Palmitoyl-lipoteichoic acid synthesis n=24 unlinked D-alanine substituted
   24 D-alanine + 24 ATP + Palmitoyllipoteichoic acid (n=24), linked, unsubstituted => 24 AMP + 24 Water + Palmitoyllipoteichoic acid (n=24), linked, D-alanine substituted + 24 Diphosphate  (cytosol)
   Genes: ERR2230066.contigs.RAST.CDS.3277

27. Stearoyl-lipoteichoic acid synthesis n=24 unlinked D-alanine substituted
   24 D-alanine + 24 ATP + Stearoyllipoteichoic acid (n=24), linked, unsubstituted => 24 AMP + 24 Water + 24 Diphosphate + Stearoyllipoteichoic acid (n=24), linked, D-alanine substituted  (cytosol)
   Genes: ERR2230066.contigs.RAST.CDS.3277

28. Anteisopentadecanoyl-lipoteichoic acid synthesis n=24 unlinked D-alanine substituted
   Anteisopentadecanoyllipoteichoic acid (n=24), linked, unsubstituted + 24 D-alanine + 24 ATP => Anteisopentadecanoyllipoteichoic acid (n=24), linked, D-alanine substituted + 24 AMP + 24 Water + 24 Diphosphate  (cytosol)
   Genes: ERR2230066.contigs.RAST.CDS.3277

29. Anteisoheptadecanoyl-lipoteichoic acid synthesis n=24 unlinked D-alanine substituted
   Anteisoheptadecanoyllipoteichoic acid (n=24), linked, unsubstituted + 24 D-alanine + 24 ATP => Anteisoheptadecanoyllipoteichoic acid (n=24), linked, D-alanine substituted + 24 AMP + 24 Water + 24 Diphosphate  (cytosol)
   Genes: ERR2230066.contigs.RAST.CDS.3277

30. Isotetradecanoyl-lipoteichoic acid synthesis n=24 unlinked D-alanine substituted
   24 D-alanine + 24 ATP + Isotetradecanoyllipoteichoic acid (n=24), linked, unsubstituted => 24 AMP + 24 Water + Isotetradecanoyllipoteichoic acid (n=24), linked, D-alanine substituted + 24 Diphosphate  (cytosol)
   Genes: ERR2230066.contigs.RAST.CDS.3277

31. Isopentadecanoyl-lipoteichoic acid synthesis n=24 unlinked D-alanine substituted
   24 D-alanine + 24 ATP + Isopentadecanoyllipoteichoic acid (n=24), linked, unsubstituted => 24 AMP + 24 Water + Isopentadecanoyllipoteichoic acid (n=24), linked, D-alanine substituted + 24 Diphosphate  (cytosol)
   Genes: ERR2230066.contigs.RAST.CDS.3277

32. Isohexadecanoyl-lipoteichoic acid synthesis n=24 unlinked D-alanine substituted
   24 D-alanine + 24 ATP + Isohexadecanoyllipoteichoic acid (n=24), linked, unsubstituted => 24 AMP + 24 Water + Isohexadecanoyllipoteichoic acid (n=24), linked, D-alanine substituted + 24 Diphosphate  (cytosol)
   Genes: ERR2230066.contigs.RAST.CDS.3277

33. Isoheptadecanoyl-lipoteichoic acid synthesis n=24 unlinked D-alanine substituted
   24 D-alanine + 24 ATP + Isoheptadecanoyllipoteichoic acid (n=24), linked, unsubstituted => 24 AMP + 24 Water + Isoheptadecanoyllipoteichoic acid (n=24), linked, D-alanine substituted + 24 Diphosphate  (cytosol)
   Genes: ERR2230066.contigs.RAST.CDS.3277

34. UDP-N-acetylenolpyruvoylglucosamine reductase, EC 1.1.1.158
   proton + Nicotinamide adenine dinucleotide phosphate - reduced + UDP-N-acetyl-3-O-(1-carboxyvinyl)-D-glucosamine => Nicotinamide adenine dinucleotide phosphate + UDP-N-acetylmuramate  (cytosol)
   Genes: ERR2230066.contigs.RAST.CDS.1656

35. UDP-N-acetylmuramoyl-L-alanine synthetase, EC 6.3.2.8
   L-alanine + ATP + UDP-N-acetylmuramate => ADP + proton + hydrogenphosphate + UDP-N-acetylmuramoyl-L-alanine  (cytosol)
   Genes: ERR2230066.contigs.RAST.CDS.1042

36. UDP-N-acetylmuramoyl-L-alanyl-D-glutamate synthetase, EC 6.3.2.9
   ATP + D-Glutamate + UDP-N-acetylmuramoyl-L-alanine => ADP + proton + hydrogenphosphate + UDP-N-acetylmuramoyl-L-alanyl-D-glutamate  (cytosol)
   Genes: ERR2230066.contigs.RAST.CDS.2402

37. UDP-N-acetylmuramoyl-L-alanyl-D-glutamyl-meso-2,6-diaminopimelate synthetase, EC 6.3.2.13
   meso-2,6-Diaminoheptanedioate + ATP + UDP-N-acetylmuramoyl-L-alanyl-D-glutamate => ADP + proton + hydrogenphosphate + UDP-N-acetylmuramoyl-L-alanyl-D-gamma-glutamyl-meso-2,6-diaminopimelate  (cytosol)
   Genes: ERR2230066.contigs.RAST.CDS.873 or ERR2230066.contigs.RAST.CDS.2425

38. UDP-N-acetylmuramoyl-L-alanyl-D-glutamyl-meso-2,6-diaminopimeloyl-D-alanyl-D-alanine synthetase, EC 6.3.2.15
   D-Alanyl-D-alanine + ATP + UDP-N-acetylmuramoyl-L-alanyl-D-gamma-glutamyl-meso-2,6-diaminopimelate => ADP + proton + hydrogenphosphate + UDP-N-acetylmuramoyl-L-alanyl-D-glutamyl-meso-2,6-diaminopimeloyl-D-alanyl-D-alanine  (cytosol)

39. Undecaprenyl diphosphate synthase, EC 2.5.1.31
   Farnesyl diphosphate + 8 Isopentenyl diphosphate => 8 Diphosphate + Undecaprenyl diphosphate  (cytosol)
   Genes: ERR2230066.contigs.RAST.CDS.1163